Organism: Saccharomyces cerevisiae
Category: Metabolite Pathway / Metabolic

Summary
The biosynthesis of cardiolipin (CL) begins in the endoplasmic reticulum. Glycerone phosphate interacts with an NADPH resulting in the release of NADP and glycerol 3-phosphate. Glycerol 3-phosphate reacts with glycerol-3-phosphate O-acyltransferase resulting in the release of 1-acyl-sn-glycerol 3-phosphate (lysophosphatidic acid or LysoPA). The resulting compound reacts with an acyl-CoA via lysophosphatidate acyltransferase, resulting in the release of a phosphatidic acid (PA or 1,2-diacyl-sn-glycerol 3-phosphate). Phosphatidic acid is transported to the mitochondrial outer membrane. Once in, it gets transported into the mitochondrial inner membrane. The phosphatidic acid reacts with cytidine triphosphate through a phosphatidate cytidyltransferase resulting in the release of a CDP-diacylglycerol (CDP-DG). The resulting compound reacts with a glycerol 3-phosphate through a CDP-diacylglycerol-glycerol-3-phosphate 3-phosphatidyltransferase resulting in the release of cytidine monophosphate and phosphatidylglycerophosphate (PGP). PGP reacts with phosphatidylglycerophosphatase GEP4 resulting in the release of phosphatidylglycerol (PG). PG reacts with a CDP-DG through a cardiolipin synthase resulting in the release of CL and cytidine monophosphate. Cardiolipin remodelling begins with the removal of an acyl chain to form 1-monolysocardiolipin (1-MLCL) via the lipase Cld1p. This is followed by the enzyme Taz1p transferring an acyl chain from a phospholipid (e.g. phosphatidylcholine) to reform cardiolipin.

Steps
1. Hydrogen Ion + Glycerone phosphate + NADPH => NADP + Glycerol 3-phosphate
2. (2E)-Hexadecenoyl-CoA + Glycerol 3-phosphate => Coenzyme A + 1-palmitoylglycerol 3-phosphate; enzyme: Glycerol-3-phosphate O-acyltransferase (GPT2, SCT1)
3. Palmityl-CoA + 1-palmitoylglycerol 3-phosphate => Coenzyme A + PA(14:0/16:1(11Z)); enzyme: oleoyl-CoA: lysophosphatidate acyltransferase (LOA1, ALE1, TGL4, SLC1, TGL5)
4. Transport: PA(14:0/16:1(11Z)) [Mitochondrial Outer Membrane] => PA(14:0/16:1(11Z)) [Inner Membrane]; transporter: Ups1/Mdm35p heterodimer (UPS1, MDM35)
5. Transport: PA(14:0/16:1(11Z)) [Endoplasmic Reticulum] => PA(14:0/16:1(11Z)) [Mitochondrial Outer Membrane]; transporter: ERMES COMPLEX (MMM1, MDM12, MDM10, MDM34)
6. PA(14:0/16:1(11Z)) + Cytidine triphosphate + Hydrogen Ion => CDP-DG(14:0/16:1(11Z)) + Pyrophosphate; enzyme: Phosphatidate cytidylyltransferase (CDS1, TAM41); EC 2.7.7.41
7. CDP-DG(14:0/16:1(11Z)) + Glycerol 3-phosphate => Cytidine monophosphate + Hydrogen Ion + PGP(14:0/16:1(11Z)); enzyme: CDP-diacylglycerol--glycerol-3-phosphate 3-phosphatidyltransferase (PGS1); EC 2.7.8.5
8. Water + PGP(14:0/16:1(11Z)) => PG(14:0/16:1(11Z)) + Phosphate; enzyme: Phosphatidylglycerophosphatase GEP4, mitochondrial (GEP4); EC 3.1.3.27
9. PG(14:0/16:1(11Z)) + CDP-DG(20:1(13Z)/22:0) => Cytidine monophosphate + CL(14:0/16:1(11Z)/20:1(13Z)/22:0) + Hydrogen Ion; enzyme: Cardiolipin synthase (CMP-forming) (CRD1); EC 2.7.8.41
10. CL(14:0/16:1(11Z)/20:1(13Z)/22:0) => CL(14:0/16:1(11Z)/20:1(13Z)/22:0) (the change is not specified)
11. CL(14:0/16:1(11Z)/20:1(13Z)/22:0) => 1-MLCL(0:0/16:0/16:0/16:0); enzyme: lipase Cldp1 (CENPK1137D_3078)
12. 1-MLCL(0:0/16:0/16:0/16:0) => 2-MLCL(16:0/16:0/16:0/0:0)
13. 2-MLCL(16:0/16:0/16:0/0:0) => 2-MLCL(16:0/16:0/16:0/0:0) (the change is not specified)
14. 2-MLCL(16:0/16:0/16:0/0:0) => CL(14:0/16:1(11Z)/20:1(13Z)/22:0); enzyme: transacylase Taz1p (CENPK1137D_1833)

Proteins
Glycerol-3-phosphate O-acyltransferase 2 (GPT2, P36148); Glycerol-3-phosphate O-acyltransferase 1 (SCT1, P32784); acyl-CoA:lyso-phospholipid acyltransferase (ALE1, Q08548); Probable 1-acyl-sn-glycerol-3-phosphate acyltransferase (SLC1, P33333); Lipase 4 (TGL4, P36165); Lysophosphatidic acid:oleoyl-CoA acyltransferase 1 (LOA1, Q06508); Lipase 5 (TGL5, Q12043); CDP-diacylglycerol--glycerol-3-phosphate 3-phosphatidyltransferase (PGS1, P25578); Phosphatidate cytidylyltransferase, mitochondrial (TAM41, P53230); Phosphatidylglycerophosphatase GEP4, mitochondrial (GEP4, P38812); Protein UPS1, mitochondrial (UPS1, Q05776); Mitochondrial distribution and morphology protein 34 (MDM34, P53083); Phosphatidate cytidylyltransferase (CDS1, P38221); Mitochondrial distribution and morphology protein 35 (MDM35, O60200); Maintenance of mitochondrial morphology protein 1 (MMM1, P41800); Mitochondrial distribution and morphology protein 10 (MDM10, P18409); Mitochondrial distribution and morphology protein 12 (MDM12, Q92328); Cardiolipin synthase (CMP-forming) (CRD1, Q07560); lipase Cldp1 (CENPK1137D_3078, N1P9W4); transacylase Taz1p (CENPK1137D_1833, N1NWI7)

Metabolites
(2E)-Hexadecenoyl-CoA; 1-MLCL(0:0/16:0/16:0/16:0); 1-palmitoylglycerol 3-phosphate; 2-MLCL(16:0/16:0/16:0/0:0); CDP-DG(14:0/16:1(11Z)); CDP-DG(20:1(13Z)/22:0); CL(14:0/16:1(11Z)/20:1(13Z)/22:0); Coenzyme A; Cytidine monophosphate; Cytidine triphosphate; Glycerol 3-phosphate; Glycerone phosphate; Hydrogen Ion; NADP; NADPH; PA(14:0/16:1(11Z)); PG(14:0/16:1(11Z)); PGP(14:0/16:1(11Z)); Palmityl-CoA; Phosphate; Pyrophosphate; Water

References
PMID 8196651, PMID 7961476, PMID 15210723, PMID 7476212, PMID 8789261, PMID 9169874, PMID 11544256, PMID 8196765, PMID 24374639, PMID 7608137, PMID 1332308, PMID 8972579, PMID 8203164

Pathway: Cardiolipin Biosynthesis CL(14:0/16:1(11Z)/20:1(13Z)/22:0) (SMP0008283, PW009141)